One subsystem of Andres (Talon-Jost/SynCom), a genome-scale metabolic model of an organism or community that the file does not name: 25 reactions and 10 genes.

1. (3R)-3-Hydroxybutanoyl-[acyl-carrier-protein] hydro-lyase, EC 4.2.1.59, 4.2.1.58, 4.2.1.60, 4.2.1.61
   (R)-3-Hydroxybutanoyl-[acyl-carrier protein] → H2O + But-2-enoyl-[acyl-carrier protein]  (cytosol)
   Genes: gnl_DSMZ_unitig_0_quiver_consensus_1337740_1338132 or gnl_DSMZ_unitig_0_quiver_consensus_1908697_1908185

2. 3-hydroxyacyl-[acyl-carrier-protein] dehydratase (n-C4:0), EC 4.2.1.59, 4.2.1.58, 4.2.1.60, 4.2.1.61
   (R)-3-Hydroxyacyl-[acyl-carrier protein] ⇌ H2O + But-2-enoyl-[acyl-carrier protein]  (cytosol)
   Genes: gnl_DSMZ_unitig_0_quiver_consensus_1337740_1338132 or gnl_DSMZ_unitig_0_quiver_consensus_1908697_1908185

3. (3R)-3-Hydroxybutanoyl-[acyl-carrier-protein] hydro-lyase, EC 2.3.1.86
   D-3-Hydroxyhexanoyl-[acp] ⇌ H2O + (2E)-Hexenoyl-[acp]  (cytosol)
   Genes: gnl_DSMZ_unitig_0_quiver_consensus_1337740_1338132 or gnl_DSMZ_unitig_0_quiver_consensus_1908697_1908185 or gnl_DSMZ_unitig_0_quiver_consensus_2598392_2596794 or gnl_DSMZ_unitig_0_quiver_consensus_3470051_3471631 or gnl_DSMZ_unitig_0_quiver_consensus_4185976_4184468 or gnl_DSMZ_unitig_0_quiver_consensus_4565180_4563594 or gnl_DSMZ_unitig_0_quiver_consensus_5260070_5258406 or gnl_DSMZ_unitig_0_quiver_consensus_5873916_5872237 or gnl_DSMZ_unitig_0_quiver_consensus_835956_836534

4. (3R)-3-Hydroxypalmitoyl-[acyl-carrier-protein] hydro-lyase, EC 2.3.1.86
   R-3-hydroxypalmitoyl-acyl-carrierprotein- ⇌ H2O + (2E)-Hexadecenoyl-[acp]  (cytosol)
   Genes: gnl_DSMZ_unitig_0_quiver_consensus_1337740_1338132 or gnl_DSMZ_unitig_0_quiver_consensus_1908697_1908185 or gnl_DSMZ_unitig_0_quiver_consensus_2598392_2596794 or gnl_DSMZ_unitig_0_quiver_consensus_3470051_3471631 or gnl_DSMZ_unitig_0_quiver_consensus_4185976_4184468 or gnl_DSMZ_unitig_0_quiver_consensus_4565180_4563594 or gnl_DSMZ_unitig_0_quiver_consensus_5260070_5258406 or gnl_DSMZ_unitig_0_quiver_consensus_5873916_5872237 or gnl_DSMZ_unitig_0_quiver_consensus_835956_836534

5. (3R)-3-Hydroxybutanoyl-[acyl-carrier-protein] hydro-lyase, EC 2.3.1.86
   (R)-3-Hydroxyoctanoyl-[acyl-carrier protein] → H2O + (2E)-Octenoyl-[acp]  (cytosol)
   Genes: gnl_DSMZ_unitig_0_quiver_consensus_1337740_1338132 or gnl_DSMZ_unitig_0_quiver_consensus_1908697_1908185 or gnl_DSMZ_unitig_0_quiver_consensus_2598392_2596794 or gnl_DSMZ_unitig_0_quiver_consensus_3470051_3471631 or gnl_DSMZ_unitig_0_quiver_consensus_4185976_4184468 or gnl_DSMZ_unitig_0_quiver_consensus_4565180_4563594 or gnl_DSMZ_unitig_0_quiver_consensus_5260070_5258406 or gnl_DSMZ_unitig_0_quiver_consensus_5873916_5872237 or gnl_DSMZ_unitig_0_quiver_consensus_835956_836534

6. (3R)-3-Hydroxypalmitoyl-[acyl-carrier-protein] hydro-lyase, EC 2.3.1.86
   HMA ⇌ H2O + (2E)-Tetradecenoyl-[acp]  (cytosol)
   Genes: gnl_DSMZ_unitig_0_quiver_consensus_1337740_1338132 or gnl_DSMZ_unitig_0_quiver_consensus_1908697_1908185 or gnl_DSMZ_unitig_0_quiver_consensus_2598392_2596794 or gnl_DSMZ_unitig_0_quiver_consensus_3470051_3471631 or gnl_DSMZ_unitig_0_quiver_consensus_4185976_4184468 or gnl_DSMZ_unitig_0_quiver_consensus_4565180_4563594 or gnl_DSMZ_unitig_0_quiver_consensus_5260070_5258406 or gnl_DSMZ_unitig_0_quiver_consensus_5873916_5872237 or gnl_DSMZ_unitig_0_quiver_consensus_835956_836534

7. (3R)-3-Hydroxypalmitoyl-[acyl-carrier-protein]:NADP+ oxidoreductase, EC 2.3.1.86
   NADP + R-3-hydroxypalmitoyl-acyl-carrierprotein- ⇌ H+ + NADPH + 3-oxohexadecanoyl-acp  (cytosol)
   Genes: gnl_DSMZ_unitig_0_quiver_consensus_1967312_1968049 or gnl_DSMZ_unitig_0_quiver_consensus_2598392_2596794 or gnl_DSMZ_unitig_0_quiver_consensus_3470051_3471631 or gnl_DSMZ_unitig_0_quiver_consensus_4185976_4184468 or gnl_DSMZ_unitig_0_quiver_consensus_4565180_4563594 or gnl_DSMZ_unitig_0_quiver_consensus_5260070_5258406 or gnl_DSMZ_unitig_0_quiver_consensus_5873916_5872237 or gnl_DSMZ_unitig_0_quiver_consensus_835956_836534

8. (3R)-3-Hydroxyhexanoyl-[acyl-carrier-protein]:NADP+ oxidoreductase, EC 2.3.1.86
   NADP + D-3-Hydroxyhexanoyl-[acp] ⇌ H+ + NADPH + 3-Oxohexanoyl-[acp]  (cytosol)
   Genes: gnl_DSMZ_unitig_0_quiver_consensus_1967312_1968049 or gnl_DSMZ_unitig_0_quiver_consensus_2598392_2596794 or gnl_DSMZ_unitig_0_quiver_consensus_3470051_3471631 or gnl_DSMZ_unitig_0_quiver_consensus_4185976_4184468 or gnl_DSMZ_unitig_0_quiver_consensus_4565180_4563594 or gnl_DSMZ_unitig_0_quiver_consensus_5260070_5258406 or gnl_DSMZ_unitig_0_quiver_consensus_5873916_5872237 or gnl_DSMZ_unitig_0_quiver_consensus_835956_836534

9. (3R)-3-Hydroxydecanoyl-[acyl-carrier-protein]:NADP+ oxidoreductase, EC 2.3.1.86
   H+ + NADPH + 3-oxodecanoyl-acp → NADP + (R)-3-Hydroxydecanoyl-[acyl-carrier protein]  (cytosol)
   Genes: gnl_DSMZ_unitig_0_quiver_consensus_1967312_1968049 or gnl_DSMZ_unitig_0_quiver_consensus_2598392_2596794 or gnl_DSMZ_unitig_0_quiver_consensus_3470051_3471631 or gnl_DSMZ_unitig_0_quiver_consensus_4185976_4184468 or gnl_DSMZ_unitig_0_quiver_consensus_4565180_4563594 or gnl_DSMZ_unitig_0_quiver_consensus_5260070_5258406 or gnl_DSMZ_unitig_0_quiver_consensus_5873916_5872237 or gnl_DSMZ_unitig_0_quiver_consensus_835956_836534

10. (3R)-3-Hydroxybutanoyl-[acyl-carrier-protein] hydro-lyase, EC 2.3.1.86
   (R)-3-Hydroxydecanoyl-[acyl-carrier protein] ⇌ H2O + (2E)-Decenoyl-[acp]  (cytosol)
   Genes: gnl_DSMZ_unitig_0_quiver_consensus_1337740_1338132 or gnl_DSMZ_unitig_0_quiver_consensus_1908697_1908185 or gnl_DSMZ_unitig_0_quiver_consensus_2598392_2596794 or gnl_DSMZ_unitig_0_quiver_consensus_3470051_3471631 or gnl_DSMZ_unitig_0_quiver_consensus_4185976_4184468 or gnl_DSMZ_unitig_0_quiver_consensus_4565180_4563594 or gnl_DSMZ_unitig_0_quiver_consensus_5260070_5258406 or gnl_DSMZ_unitig_0_quiver_consensus_5873916_5872237 or gnl_DSMZ_unitig_0_quiver_consensus_835956_836534

11. (3R)-3-Hydroxybutanoyl-[acyl-carrier protein]:NADP+ oxidoreductase, EC 2.3.1.86
   NADP + (R)-3-Hydroxybutanoyl-[acyl-carrier protein] ⇌ H+ + NADPH + Acetoacetyl-ACP  (cytosol)
   Genes: gnl_DSMZ_unitig_0_quiver_consensus_1967312_1968049 or gnl_DSMZ_unitig_0_quiver_consensus_2598392_2596794 or gnl_DSMZ_unitig_0_quiver_consensus_3470051_3471631 or gnl_DSMZ_unitig_0_quiver_consensus_4185976_4184468 or gnl_DSMZ_unitig_0_quiver_consensus_4565180_4563594 or gnl_DSMZ_unitig_0_quiver_consensus_5260070_5258406 or gnl_DSMZ_unitig_0_quiver_consensus_5873916_5872237 or gnl_DSMZ_unitig_0_quiver_consensus_835956_836534

12. (3R)-3-Hydroxydodecanoyl-[acyl-carrier-protein]:NADP+ oxidoreductase, EC 2.3.1.86
   NADP + D-3-Hydroxydodecanoyl-[acp] ⇌ H+ + NADPH + 3-oxododecanoyl-acp  (cytosol)
   Genes: gnl_DSMZ_unitig_0_quiver_consensus_1967312_1968049 or gnl_DSMZ_unitig_0_quiver_consensus_2598392_2596794 or gnl_DSMZ_unitig_0_quiver_consensus_3470051_3471631 or gnl_DSMZ_unitig_0_quiver_consensus_4185976_4184468 or gnl_DSMZ_unitig_0_quiver_consensus_4565180_4563594 or gnl_DSMZ_unitig_0_quiver_consensus_5260070_5258406 or gnl_DSMZ_unitig_0_quiver_consensus_5873916_5872237 or gnl_DSMZ_unitig_0_quiver_consensus_835956_836534

13. (3R)-3-Hydroxyoctanoyl-[acyl-carrier-protein]:NADP+ oxidoreductase, EC 2.3.1.86
   NADP + (R)-3-Hydroxyoctanoyl-[acyl-carrier protein] ⇌ H+ + NADPH + 3-oxooctanoyl-acp  (cytosol)
   Genes: gnl_DSMZ_unitig_0_quiver_consensus_1967312_1968049 or gnl_DSMZ_unitig_0_quiver_consensus_2598392_2596794 or gnl_DSMZ_unitig_0_quiver_consensus_3470051_3471631 or gnl_DSMZ_unitig_0_quiver_consensus_4185976_4184468 or gnl_DSMZ_unitig_0_quiver_consensus_4565180_4563594 or gnl_DSMZ_unitig_0_quiver_consensus_5260070_5258406 or gnl_DSMZ_unitig_0_quiver_consensus_5873916_5872237 or gnl_DSMZ_unitig_0_quiver_consensus_835956_836534

14. (3R)-3-Hydroxytetradecanoyl-[acyl-carrier-protein]:NADP+ oxidoreductase, EC 2.3.1.86
   NADP + HMA ⇌ H+ + NADPH + 3-oxotetradecanoyl-acp  (cytosol)
   Genes: gnl_DSMZ_unitig_0_quiver_consensus_1967312_1968049 or gnl_DSMZ_unitig_0_quiver_consensus_2598392_2596794 or gnl_DSMZ_unitig_0_quiver_consensus_3470051_3471631 or gnl_DSMZ_unitig_0_quiver_consensus_4185976_4184468 or gnl_DSMZ_unitig_0_quiver_consensus_4565180_4563594 or gnl_DSMZ_unitig_0_quiver_consensus_5260070_5258406 or gnl_DSMZ_unitig_0_quiver_consensus_5873916_5872237 or gnl_DSMZ_unitig_0_quiver_consensus_835956_836534

15. (3R)-3-Hydroxypalmitoyl-[acyl-carrier protein] hydro-lyase, EC 4.2.1.59, 4.2.1.58, 4.2.1.60, 4.2.1.61
   R-3-hydroxypalmitoyl-acyl-carrierprotein- ⇌ H2O + 2-Hexadecenoyl-[acyl-carrier protein]  (cytosol)
   Genes: gnl_DSMZ_unitig_0_quiver_consensus_1337740_1338132 or gnl_DSMZ_unitig_0_quiver_consensus_1908697_1908185

16. 3-oxoacyl-[acyl-carrier-protein] reductase (n-C12:1), EC 1.1.1.100
   H+ + NADPH + 3-oxo-cis-dodec-5-enoyl-[acyl-carrier protein] ⇌ NADP + (R)-3-hydroxy-cis-dodec-5-enoyl-[acyl-carrier protein]  (cytosol)
   Genes: gnl_DSMZ_unitig_0_quiver_consensus_1967312_1968049

17. 3-hydroxyacyl-[acyl-carrier-protein] dehydratase (n-C12:1), EC 4.2.1.59, 4.2.1.58, 4.2.1.60, 4.2.1.61
   (R)-3-hydroxy-cis-dodec-5-enoyl-[acyl-carrier protein] → H2O + trans-3-cis-5-dodecenoyl-[acyl-carrier protein]  (cytosol)
   Genes: gnl_DSMZ_unitig_0_quiver_consensus_1337740_1338132 or gnl_DSMZ_unitig_0_quiver_consensus_1908697_1908185

18. 3-oxoacyl-[acyl-carrier-protein] reductase (n-C14:1), EC 1.1.1.100
   H+ + NADPH + 3-oxo-cis-myristol-7-eoyl-[acyl-carrier protein] ⇌ NADP + (R)-3-hydroxy-cis-myristol-7-eoyl-[acyl-carrier protein]  (cytosol)
   Genes: gnl_DSMZ_unitig_0_quiver_consensus_1967312_1968049

19. 3-hydroxyacyl-[acyl-carrier-protein] dehydratase (n-C14:1), EC 4.2.1.59, 4.2.1.58, 4.2.1.60, 4.2.1.61
   (R)-3-hydroxy-cis-myristol-7-eoyl-[acyl-carrier protein] → H2O + trans-3-cis-7-myristoleoyl-[acyl-carrier protein]  (cytosol)
   Genes: gnl_DSMZ_unitig_0_quiver_consensus_1337740_1338132 or gnl_DSMZ_unitig_0_quiver_consensus_1908697_1908185

20. 3-oxoacyl-[acyl-carrier-protein] reductase (n-C16:1), EC 1.1.1.100
   H+ + NADPH + 3-oxo-cis-palm-9-eoyl-[acyl-carrier protein] ⇌ NADP + (R)-3-hydroxy-cis-palm-9-eoyl-[acyl-carrier protein]  (cytosol)
   Genes: gnl_DSMZ_unitig_0_quiver_consensus_1967312_1968049

21. 3-hydroxyacyl-[acyl-carrier-protein] dehydratase (n-C16:1), EC 4.2.1.59, 4.2.1.58, 4.2.1.60, 4.2.1.61
   (R)-3-hydroxy-cis-palm-9-eoyl-[acyl-carrier protein] → H2O + trans-3-cis-9-palmitoleoyl-[acyl-carrier protein]  (cytosol)
   Genes: gnl_DSMZ_unitig_0_quiver_consensus_1337740_1338132 or gnl_DSMZ_unitig_0_quiver_consensus_1908697_1908185

22. 3-oxoacyl-[acyl-carrier-protein] reductase (n-C18:0), EC 1.1.1.100
   H+ + NADPH + 3-Oxooctadecanoyl-[acyl-carrier protein] ⇌ NADP + R-3-Hydroxyoctadecanoyl-acyl-carrierprotein-  (cytosol)
   Genes: gnl_DSMZ_unitig_0_quiver_consensus_1967312_1968049

23. 3-hydroxyacyl-[acyl-carrier-protein] dehydratase (n-C18:0), EC 4.2.1.59, 4.2.1.58, 4.2.1.60, 4.2.1.61
   R-3-Hydroxyoctadecanoyl-acyl-carrierprotein- → H2O + trans-octadec-2-enoyl-[acyl-carrier protein]  (cytosol)
   Genes: gnl_DSMZ_unitig_0_quiver_consensus_1337740_1338132 or gnl_DSMZ_unitig_0_quiver_consensus_1908697_1908185

24. 3-oxoacyl-[acyl-carrier-protein] reductase (n-C18:1), EC 1.1.1.100
   H+ + NADPH + 3-oxo-cis-vacc-11-enoyl-[acyl-carrier protein] ⇌ NADP + (R)-3-hydroxy-cis-vacc-11-enoyl-[acyl-carrier protein]  (cytosol)
   Genes: gnl_DSMZ_unitig_0_quiver_consensus_1967312_1968049

25. 3-hydroxyacyl-[acyl-carrier-protein] dehydratase (n-C18:1), EC 4.2.1.59, 4.2.1.58, 4.2.1.60, 4.2.1.61
   (R)-3-hydroxy-cis-vacc-11-enoyl-[acyl-carrier protein] → H2O + trans-3-cis-11-vacceoyl-[acyl-carrier protein]  (cytosol)
   Genes: gnl_DSMZ_unitig_0_quiver_consensus_1337740_1338132 or gnl_DSMZ_unitig_0_quiver_consensus_1908697_1908185

Genes: gnl_DSMZ_unitig_0_quiver_consensus_1337740_1338132, gnl_DSMZ_unitig_0_quiver_consensus_1908697_1908185, gnl_DSMZ_unitig_0_quiver_consensus_2598392_2596794, gnl_DSMZ_unitig_0_quiver_consensus_3470051_3471631, gnl_DSMZ_unitig_0_quiver_consensus_4185976_4184468, gnl_DSMZ_unitig_0_quiver_consensus_4565180_4563594, gnl_DSMZ_unitig_0_quiver_consensus_5260070_5258406, gnl_DSMZ_unitig_0_quiver_consensus_5873916_5872237, gnl_DSMZ_unitig_0_quiver_consensus_835956_836534, gnl_DSMZ_unitig_0_quiver_consensus_1967312_1968049

Subsystem: PWY-8427